Thiamine metabolism in Dorea formicigenerans
Subsystem of Dorea_formicigenerans (ChildrenGutMicrobialGEMs), a genome-scale metabolic model of Dorea formicigenerans. It holds 7 reactions.

reaction | equation | compartment | EC | gene rule | PMID
rxn03909: 1-Deoxy-D-xylulose-5-phosphate pyruvate-lyase (carboxylating) | H+ + Glyceraldehyde3-phosphate + Pyruvate => CO2 + 1-deoxy-D-xylulose5-phosphate | cyrosol | 2.2.1.7 | - | -
rxn02484: ATP:4-amino-5-hydroxymethyl-2-methylpyrimidine 5-phosphotransferase | ATP + Toxopyrimidine <=> ADP + 4-Amino-5-phosphomethyl-2-methylpyrimidine | cyrosol | 2.7.1.49 | - | -
rxn03108: ATP:4-amino-2-methyl-5-phosphomethylpyrimidine phosphotransferase | ATP + 4-Amino-5-phosphomethyl-2-methylpyrimidine <=> ADP + 4-Amino-2-methyl-5-diphosphomethylpyrimidine | cyrosol | 2.7.4.7 | - | -
rxn02305: 2-Methyl-4-amino-5-hydroxymethylpyrimidine-diphosphate:4-methyl-5- | H+ + 4-Methyl-5--2-phosphoethyl-thiazole + 4-Amino-2-methyl-5-diphosphomethylpyrimidine <=> PPi + Thiamine phosphate | cyrosol | 2.5.1.3 | - | -
rxn00438: ATP:thiamin-phosphate phosphotransferase | ATP + Thiamine phosphate => ADP + TPP | cyrosol | 2.7.4.16 | unknown gene | -
rxn00440: ATP:thiamin pyrophosphotransferase | ATP + Thiamin <=> AMP + TPP | cyrosol | 2.7.6.2 | - | -
rxn03075: ATP:4-methyl-5-(2-hydroxyethyl)-thiazole 2-phosphotransferase | ATP + 4-Methyl-5--2-hydroxyethyl-thiazole <=> ADP + 4-Methyl-5--2-phosphoethyl-thiazole | cyrosol | 2.7.1.50 | - | -